# Phosphatidylethanolamine Biosynthesis PE(18:2(9Z,12Z)/22:0) (SMP0071768, PW072784)

Organism: Arabidopsis thaliana
Category: Metabolite Pathway / Metabolic

## Summary
Phosphatidylethanolamines (PE) are a class of phospholipids that incorporate a phosphoric acid headgroup into a diacylglycerol backbone. They are the second most abundant phospholipid in eukaryotic cell membranes, and contrary to phosphatidylcholine, it is concentrated with phosphatidylserine in the cell membrane's inner leaflet. In Arabidopsis thaliana, there exist two phosphatidylethanolamine biosynthesis pathways. The first pathway consists of mainly enzymes localized to either the cytosol or the cell membrane. Cell membrane-localized enzymes in this pathway are not drawn as such for clarity. Instead, they are indicated with a dark green colour and appear to be free floating in the cytosol. This first pathway begins with serine decarboxylase catalyzing the biosynthesis of ethanolamine from serine. It requires pyridoxal 5'-phosphate as a cofactor. Next, choline/ethanolamine kinase, localized to the cell membrane, catalyzes the conversion of ethanolamine to phosphoethanolamine. Then ethanolamine-phosphate cytidylyltransferase, localized to the mitochondria outer membrane, catalyzes the conversion of phosphoethanolamine to CDP-ethanolamine. Last, choline/ethanolaminephosphotransferase, localized to the cell membrane, catalyzes phosphatidylethanolamine CDP-ethanolamine, respectively. The second pathway consists of mainly enzymes localized to the endoplasmic reticulum membrane (also depicted in dark green in the image. Beginning in the cytosol, glycerol-3-phosphate dehydrogenase [NAD(+)] catalyzes the interconversion of glycerone phosphate (from glycolysis) and glycerol 3-phosphate. After glycerol 3-phosphate enters the endoplasmic reticulum, glycerol-3-phosphate acyltransferase esterifies the acyl-group from acyl-CoA to the sn-1 position of glycerol-3-phosphate. Third, 1-acyl-sn-glycerol-3-phosphate acyltransferase 2 catalyzes the conversion of lysophosphatidic acid (LPA or 1-acyl-sn-glycerol 3-phosphate) into phosphatidic acid (PA or 1,2-diacyl-sn-glycerol 3-phosphate) by incorporating an acyl moiety at the 2nd position. Fourth, phosphatidate cytidylyltransferase catalyzes the conversion of a 1,2-diacyl-sn-glycerol 3-phosphate into a CDP-diacylglycerol. It requires a magnesium ion as a cofactor. Fifth, CDP-diacylglycerol--serine O-phosphatidyltransferase catalyzes the synthesis of phosphatidylserine from L-serine and a CDP-diacylglycerol. Last, phosphatidylserine decarboxylase catalyzes the formation of phosphatidylethanolamine from phosphatidylserine. It requires pyruvate as a cofactor.

## Steps
1. Hydrogen Ion + L-Serine => Ethanolamine + Carbon dioxide; catalysed by serine decarboxylase (EMB1075); EC 4.1.1.-
2. Ethanolamine + Adenosine triphosphate => Adenosine diphosphate + Hydrogen Ion + O-Phosphoethanolamine; catalysed by choline/ethanolamine kinase (CK1); EC 2.7.1.82
3. Cytidine triphosphate + O-Phosphoethanolamine => CDP-Ethanolamine + Pyrophosphate; catalysed by ethanolamine-phosphate cytidylyltransferase (PECT1); EC 2.7.7.14
4. NADH + Dihydroxyacetone phosphate + Hydrogen Ion <=> NAD + Glycerol 3-phosphate; catalysed by glycerol-3-phosphate dehydrogenase [NAD(+)] (GPDHC1); EC 1.1.1.8
5. Transport: Glycerol 3-phosphate [Cytosol] => Glycerol 3-phosphate [Endoplasmic Reticulum]
6. Linoleoyl-CoA + Glycerol 3-phosphate => Coenzyme A + LPA(18:2(9Z,12Z)/0:0); catalysed by glycerol-3-phosphate acyltransferase 1 (GPAT1)
7. LPA(18:2(9Z,12Z)/0:0) + Docosanoyl-CoA => Coenzyme A + PA(18:2(9Z,12Z)/22:0); catalysed by 1-acyl-sn-glycerol-3-phosphate acyltransferase 2 (LPAT2)
8. Cytidine triphosphate + PA(18:2(9Z,12Z)/22:0) => CDP-DG(18:2(9Z,12Z)/22:0) + Pyrophosphate; catalysed by phosphatidate cytidylyltransferase 1 (CDS1)
9. L-Serine + CDP-DG(18:2(9Z,12Z)/22:0) => Cytidine monophosphate + PS(18:2(9Z,12Z)/22:0); catalysed by CDP-diacylglycerol--serine O-phosphatidyltransferase (PSS1)
10. PS(18:2(9Z,12Z)/22:0) => Carbon dioxide + PE(18:2(9Z,12Z)/22:0); catalysed by phosphatidylserine decarboxylase proenzyme 3 (PSD3)
11. Transport: PE(18:2(9Z,12Z)/22:0) [Endoplasmic Reticulum] => PE(18:2(9Z,12Z)/22:0) [Cytosol]
12. Water + PE(18:2(9Z,12Z)/22:0) => Ethanolamine + PA(18:2(9Z,12Z)/22:0); catalysed by phospholipase D alpha (PLDALPHA1)
13. Water + PE(18:2(9Z,12Z)/22:0) => DG(18:2(9Z,12Z)/22:0/0:0) + O-Phosphoethanolamine; catalysed by non-specific phospholipase C4 (NPC4)
14. DG(18:2(9Z,12Z)/22:0/0:0) + CDP-Ethanolamine => Cytidine monophosphate + PE(18:2(9Z,12Z)/22:0); catalysed by choline/ethanolaminephosphotransferase 1 (AAPT1)

## Linked pathways
Phosphatidylcholine Biosynthesis via O-Phosphoethanolamine; Glycolysis via Dihydroxyacetone phosphate

## Proteins
choline/ethanolamine kinase (CK1, Q9M9H6); serine decarboxylase (EMB1075, Q9MA74); phospholipase D alpha (PLDALPHA1, Q38882); phosphatidylserine decarboxylase proenzyme 3 (PSD3, A4GNA8); non-specific phospholipase C4 (NPC4, Q9SRQ7); choline/ethanolaminephosphotransferase 1 (AAPT1, O82567); ethanolamine-phosphate cytidylyltransferase (PECT1, Q9ZVI9); CDP-diacylglycerol--serine O-phosphatidyltransferase (PSS1, F4HXY7); 1-acyl-sn-glycerol-3-phosphate acyltransferase 2 (LPAT2, Q8LG50); phosphatidate cytidylyltransferase 1 (CDS1, O04928); glycerol-3-phosphate dehydrogenase [NAD(+)] (GPDHC1, O22216); glycerol-3-phosphate acyltransferase 1 (GPAT1, Q9SHJ5)

## Metabolites
Adenosine diphosphate; Adenosine triphosphate; CDP-DG(18:2(9Z,12Z)/22:0); CDP-Ethanolamine; Carbon dioxide; Coenzyme A; Cytidine monophosphate; Cytidine triphosphate; DG(18:2(9Z,12Z)/22:0/0:0); Dihydroxyacetone phosphate; Docosanoyl-CoA; Ethanolamine; Glycerol 3-phosphate; Hydrogen Ion; L-Serine; LPA(18:2(9Z,12Z)/0:0); Linoleoyl-CoA; NAD; NADH; O-Phosphoethanolamine; PA(18:2(9Z,12Z)/22:0); PE(18:2(9Z,12Z)/22:0); PS(18:2(9Z,12Z)/22:0); Pyrophosphate; Water

## References
PMID 21554450, PMID 15772283, PMID 22791820, PMID 23995083, PMID 15147879, PMID 11130712, PMID 27862469, PMID 14593172